One subsystem of MegaModel for ASV00410;seqs=51580;samples=142 from 2 members (ModelSEED/MicrobiomeNotebooks), a genome-scale metabolic model of an organism or community that the file does not name: 19 reactions and 25 genes.
The model file names no subsystems; reactions are grouped by the subsystem or pathway that their identifiers have in BiGG, VMH, KEGG or MetaCyc, so a group may be only a fragment of its pathway.

reaction | equation | compartment | EC | gene rule | PMID
aspartate carbamoyltransferase | L-aspartate + Carbamoyl phosphate => N-Carbamoyl-L-aspartate + H+ + phosphate | cytosol | 2.1.3.2 | 1127131.3.633_5.peg | -
Dihydroorotase | (S)-dihydroorotate + H2O <=> N-Carbamoyl-L-aspartate + H+ | cytosol | 3.5.2.3 | 1127131.3.632_6.peg | -
CTP Synthase (Glutamine) | ATP + L-glutamine + H2O + UTP => ADP + CTP + L-glutamate + 2 H+ + phosphate | cytosol | 6.3.4.2 | 1127131.3.494_19.peg | -
Glutamine Phosphoribosyldiphosphate Amidotransferase | L-glutamine + H2O + 5-Phospho-alpha-D-ribose 1-diphosphate => 5-Phospho-beta-D-ribosylamine + L-glutamate + Diphosphate | cytosol | 2.4.2.14 | 1127131.3.755.peg | -
Orotidine-5-Phosphate Decarboxylase | Orotidine 5-phosphate + H+ => CO2 + UMP | cytosol | 4.1.1.23 | 1127131.3.628_14.peg | -
phosphoribosylaminoimidazolesuccinocarboxamide synthase | 5-amino-1-(5-phospho-D-ribosyl)imidazole-4-carboxylate + L-aspartate + ATP => (S)-2-[5-Amino-1-(5-phospho-D-ribosyl)imidazole-4-carboxamido]succinate + ADP + H+ + phosphate | cytosol | 6.3.2.6 | 1127131.3.751_10.peg | -
adenylosuccinate lyase | (S)-2-[5-Amino-1-(5-phospho-D-ribosyl)imidazole-4-carboxamido]succinate <=> 5-Amino-1-(5-Phospho-D-ribosyl)imidazole-4-carboxamide + Fumarate | cytosol | 4.3.2.2 | 1127131.3.peg.1560 | -
Phosphoribosylaminoimidazolecarboxamide Formyltransferase | 10-Formyltetrahydrofolate + 5-Amino-1-(5-Phospho-D-ribosyl)imidazole-4-carboxamide <=> 5-Formamido-1-(5-phospho-D-ribosyl)imidazole-4-carboxamide + 5,6,7,8-Tetrahydrofolate | cytosol | 2.1.2.3 | 1127131.3.758_12.peg | -
IMP Cyclohydrolase | H2O + IMP <=> 5-Formamido-1-(5-phospho-D-ribosyl)imidazole-4-carboxamide | cytosol | 2.1.2.3, 3.5.4.10 | 1127131.3.758_12.peg | -
adenylsuccinate lyase | N6-(1,2-Dicarboxyethyl)-AMP <=> Fumarate + AMP | cytosol | 4.3.2.2 | 1127131.3.peg.1560 | -
Fumarate dependent DHORD | (S)-dihydroorotate + Fumarate => Orotate + Succinate | cytosol | 1.3.98.1 | 1127131.3.629_9.peg or 1127131.3.803_9.peg | -
Phosphoribosylformylglycinamidine Synthase | ATP + N2-Formyl-N1-(5-phospho-D-ribosyl)glycinamide + L-glutamine + H2O => ADP + 2-(Formamido)-N1-(5-phospho-D-ribosyl)acetamidine + L-glutamate + H+ + phosphate | cytosol | 6.3.5.3 | 1127131.3.752_7.peg or 1127131.3.753_6.peg or 1127131.3.754_5.peg | -
phosphoribosylaminoimidazole synthase | 2-(Formamido)-N1-(5-phospho-D-ribosyl)acetamidine + ATP => ADP + 5-amino-1-(5-phospho-D-ribosyl)imidazole + 2 H+ + phosphate | cytosol | 6.3.3.1 | 1127131.3.756_8.peg | -
yUMP synthetase | alpha-D-Ribose 5-phosphate + uracil <=> Pseudouridine 5-phosphate + H2O | cytosol | 4.2.1.70 | (g.24438.CDS.417 and g.24438.CDS.104) or unknown genes and g.24438.CDS.1841 and g.24438.CDS.260) | -
Adenylosuccinate Synthase | L-aspartate + IMP + GTP => N6-(1,2-Dicarboxyethyl)-AMP + GDP + 2 H+ + phosphate | cytosol | 6.3.4.4 | 1127131.3.1528.peg | -
guanylate kinase (GMPdATP) | dATP + GMP <=> dADP + GDP | cytosol | 2.7.4.8 | g.24438.CDS.974 or g.24438.CDS.1650 | -
GMP Reductase | GMP + 2 H+ + NADPH => IMP + NADP+ + Ammonium | cytosol | 1.7.1.7 | 1127131.3.706.peg | -
IMP Dehydrogenase | H2O + IMP + NAD+ => H+ + NADH + Xanthosine 5-phosphate | cytosol | 1.1.1.205 | 1127131.3.986_19.peg | -
GMP Synthase | Xanthosine 5-phosphate + ATP + L-glutamine + H2O => AMP + L-glutamate + GMP + 2 H+ + Diphosphate | cytosol | 6.3.5.2 | 1127131.3.2018_17.peg or 1127131.3.2019_17.peg | -

Genes: 1127131.3.peg.1560, 1127131.3.1528.peg, 1127131.3.758_12.peg, 1127131.3.633_5.peg, 1127131.3.494_19.peg, 1127131.3.629_9.peg, 1127131.3.803_9.peg, 1127131.3.632_6.peg, g.24438.CDS.974, g.24438.CDS.1650, 1127131.3.755.peg, 1127131.3.706.peg, 1127131.3.2018_17.peg, 1127131.3.2019_17.peg, 1127131.3.986_19.peg, 1127131.3.628_14.peg, 1127131.3.756_8.peg, 1127131.3.751_10.peg, 1127131.3.752_7.peg, 1127131.3.753_6.peg, 1127131.3.754_5.peg, g.24438.CDS.417, g.24438.CDS.104, g.24438.CDS.1841, g.24438.CDS.260

Subsystem: Purine and Pyrimidine Biosynthesis